Cobalamin transport and metabolism - Propionibacterium freudenreichii subsp. freudenreichii DSM 20271
KEGG pathway pfre04980
Organism: Propionibacterium freudenreichii subsp. freudenreichii DSM 20271 (Prokaryotes > Bacteria > Actinomycetota > Propionibacterium)
Projected from a reference pathway through KEGG orthologs, so not all of it need apply to this organism.
Class: Organismal Systems > Digestive system

## Interactions and regulation (reference wiring, genes placed by orthology)
- Key: -> activation, -| inhibition, => induced expression, =| repressed expression, --- binding, -+- dissociation, ..> indirect effect, -/- lost interaction, ... state change.
- RM25_1124 [MMAB] -> Cob(II)alamin (binding/association)
- Cobamide coenzyme -> RM25_0732 [MUT]/RM25_0733 [MUT]
- Cobamide coenzyme --- RM25_0731 [MMAA]
- RM25_0731 [MMAA] --- RM25_0732 [MUT]/RM25_0733 [MUT]

## Genes
- RM25_1124: ATP:cob(I)alamin adenosyltransferase [K00798; EC 2.5.1.17]
- RM25_0731: LAO/AO transport system ATPase [K07588; EC 3.6.5.-]
- RM25_0732: Methylmalonyl-CoA mutase [K01847; EC 5.4.99.2]
- RM25_0733: Methylmalonyl-CoA mutase, small subunit [K01847; EC 5.4.99.2]
- RM25_1057: Methionine synthase [K00548; EC 2.1.1.13]
